Metabolic pathways - Burkholderia pseudomallei K96243 (part 5 of 10)
KEGG pathway bps01100
Organism: Burkholderia pseudomallei K96243 (Prokaryotes > Bacteria > Betaproteobacteria > Burkholderia)
Projected from a reference pathway through KEGG orthologs, so not all of it need apply to this organism.

[Cobalamin biosynthesis, anaerobic, uroporphyrinogen III => sirohydrochlorin => cobyrinate a,c-diamide (module M00924, partly present)]
5) Cobalt-factor III <=> Cobalt-precorrin 4. S-Adenosyl-L-methionine + Cobalt-factor III + Reduced acceptor <=> S-Adenosyl-L-homocysteine + Cobalt-precorrin 4 + Acceptor (R11580, EC 2.1.1.272). Catalysed by cobalt-precorrin 5A hydrolase / cobalt-factor III methyltransferase / precorrin-3B C17-methyltransferase: cobJ (BPSL1762).
6) Cobalt-precorrin 4 <=> Cobalt-precorrin 5A. Cobalt-precorrin 4 + S-Adenosyl-L-methionine <=> Cobalt-precorrin 5A + S-Adenosyl-L-homocysteine (R05810, EC 2.1.1.271). Catalysed by precorrin-4/cobalt-precorrin-4 C11-methyltransferase: cobM (BPSL1755).
7) Cobalt-precorrin 5A <=> Cobalt-precorrin 5B. Cobalt-precorrin 5A + H2O <=> Cobalt-precorrin 5B + Acetaldehyde (R07772, EC 3.7.1.12). Catalysed by cobalt-precorrin 5A hydrolase: BPSL1771; cobalt-precorrin 5A hydrolase / cobalt-factor III methyltransferase / precorrin-3B C17-methyltransferase: cobJ.
8) Cobalt-precorrin 5B <=> Cobalt-precorrin 6. Cobalt-precorrin 5B + S-Adenosyl-L-methionine <=> Cobalt-precorrin 6 + S-Adenosyl-L-homocysteine (R07773, EC 2.1.1.195). Catalysed by cobalt-precorrin-5B (C1)-methyltransferase: BPSL1757.
9) Cobalt-precorrin 6 <=> Cobalt-dihydro-precorrin 6. Cobalt-precorrin 6 + NADH + H+ <=> Cobalt-dihydro-precorrin 6 + NAD+ (R05812, EC 1.3.1.106). Catalysed by precorrin-6A/cobalt-precorrin-6A reductase: cobK (BPSL1756).
10) Cobalt-dihydro-precorrin 6 <=> Cobalt-precorrin 7. Cobalt-dihydro-precorrin 6 + S-Adenosyl-L-methionine <=> Cobalt-precorrin 7 + S-Adenosyl-L-homocysteine + CO2 (R07774, EC 2.1.1.196). Catalysed by precorrin-6B C5,15-methyltransferase / cobalt-precorrin-6B C5,C15-methyltransferase: cobL (BPSL1758).
11) Cobalt-precorrin 7 <=> Cobalt-precorrin 8. Cobalt-precorrin 7 + S-Adenosyl-L-methionine <=> Cobalt-precorrin 8 + S-Adenosyl-L-homocysteine (R07775, EC 2.1.1.289). Catalysed by precorrin-6B C5,15-methyltransferase / cobalt-precorrin-6B C5,C15-methyltransferase: cobL.
12) Cobalt-precorrin 8 <=> Cobyrinate (R05814, EC 5.4.99.60). Catalysed by precorrin-8X/cobalt-precorrin-8 methylmutase: cobH (BPSL1760).
13) Cobyrinate <=> Cob(II)yrinate a,c diamide. Cobyrinate + 2 L-Glutamine + 2 ATP + 2 H2O <=> Cob(II)yrinate a,c diamide + 2 L-Glutamate + 2 ADP + 2 Orthophosphate (R05815, EC 6.3.5.11). Catalysed by cobyrinic acid a,c-diamide synthase: cobB (BPSL1773).

[Cobalamin biosynthesis, aerobic, uroporphyrinogen III => precorrin 2 => cobyrinate a,c-diamide (module M00925, partly present)]
1) Uroporphyrinogen III <=> Precorrin 2. Reaction R03194 (BPSL0961, BPSS1245, BPSL1016), as in step 1 of module M00924.
2) Precorrin 2 <=> Precorrin 3A. S-Adenosyl-L-methionine + Precorrin 2 <=> S-Adenosyl-L-homocysteine + Precorrin 3A + H+ (R03948, EC 2.1.1.130). Catalysed by precorrin-2/cobalt-factor-2 C20-methyltransferase: cobI.
3) Precorrin 3A <=> Precorrin 3B. Precorrin 3A + Oxygen + NADH + H+ <=> Precorrin 3B + NAD+ + H2O (R05217, EC 1.14.13.83). Catalysed by precorrin-3B synthase: BPSL1759.
4) Precorrin 3B <=> Precorrin 4. S-Adenosyl-L-methionine + Precorrin 3B <=> S-Adenosyl-L-homocysteine + Precorrin 4 (R05180, EC 2.1.1.131). Catalysed by cobalt-precorrin 5A hydrolase / cobalt-factor III methyltransferase / precorrin-3B C17-methyltransferase: cobJ.
5) Precorrin 4 <=> Precorrin 5. S-Adenosyl-L-methionine + Precorrin 4 <=> S-Adenosyl-L-homocysteine + Precorrin 5 (R05181, EC 2.1.1.133). Catalysed by precorrin-4/cobalt-precorrin-4 C11-methyltransferase: cobM.
6) Precorrin 5 <=> Precorrin 6X. Reaction R05219. No gene is listed for this step.
7) Precorrin 6X <=> Precorrin 6Y. Precorrin 6Y + NADP+ <=> Precorrin 6X + NADPH + H+ (R05150, EC 1.3.1.54). Catalysed by precorrin-6A/cobalt-precorrin-6A reductase: cobK.
8) Precorrin 6Y <=> Precorrin 8X. 2 S-Adenosyl-L-methionine + Precorrin 6Y <=> 2 S-Adenosyl-L-homocysteine + Precorrin 8X + CO2 (R05149, EC 2.1.1.132). Catalysed by precorrin-6B C5,15-methyltransferase / cobalt-precorrin-6B C5,C15-methyltransferase: cobL.
9) Precorrin 8X <=> Hydrogenobyrinate (R05177, EC 5.4.99.61). Catalysed by precorrin-8X/cobalt-precorrin-8 methylmutase: cobH.
10) Hydrogenobyrinate <=> Hydrogenobyrinate a,c diamide. Hydrogenobyrinate + 2 L-Glutamine + 2 ATP + 2 H2O <=> Hydrogenobyrinate a,c diamide + 2 Orthophosphate + 2 L-Glutamate + 2 ADP (R05224, EC 6.3.5.9). Catalysed by cobyrinic acid a,c-diamide synthase: cobB.
11) Hydrogenobyrinate a,c diamide <=> Cob(II)yrinate a,c diamide. Hydrogenobyrinate a,c diamide + Cobalt ion + ATP + H2O <=> Cob(II)yrinate a,c diamide + Orthophosphate + ADP + H+ (R05227, EC 6.6.1.2). Catalysed by cobaltochelatase CobN: BPSL1768.

[KDO2-lipid A biosynthesis, Raetz pathway, LpxL-LpxM type (module M00060, partly present)]
1) UDP-N-acetyl-alpha-D-glucosamine <=> UDP-3-O-(3-hydroxytetradecanoyl)-N-acetylglucosamine. (3R)-3-Hydroxytetradecanoyl-[acyl-carrier protein] + UDP-N-acetyl-alpha-D-glucosamine <=> Acyl-carrier protein + UDP-3-O-(3-hydroxytetradecanoyl)-N-acetylglucosamine (R04567, EC 2.3.1.129). Catalysed by UDP-N-acetylglucosamine acyltransferase: lpxA (BPSL2147).
2) UDP-3-O-(3-hydroxytetradecanoyl)-N-acetylglucosamine <=> UDP-3-O-(3-hydroxytetradecanoyl)-D-glucosamine. UDP-3-O-(3-hydroxytetradecanoyl)-N-acetylglucosamine + H2O <=> UDP-3-O-(3-hydroxytetradecanoyl)-D-glucosamine + Acetate (R04587, EC 3.5.1.108). Catalysed by UDP-3-O-[3-hydroxymyristoyl] N-acetylglucosamine deacetylase: wcbS (BPSL2788), envA (BPSL3018).
3) UDP-3-O-(3-hydroxytetradecanoyl)-D-glucosamine <=> UDP-2,3-bis(3-hydroxytetradecanoyl)glucosamine. UDP-3-O-(3-hydroxytetradecanoyl)-D-glucosamine + (3R)-3-Hydroxytetradecanoyl-[acyl-carrier protein] <=> UDP-2,3-bis(3-hydroxytetradecanoyl)glucosamine + Acyl-carrier protein (R04550, EC 2.3.1.191). Catalysed by UDP-3-O-[3-hydroxymyristoyl] glucosamine N-acyltransferase: lpxD (BPSL2149).
4) UDP-2,3-bis(3-hydroxytetradecanoyl)glucosamine <=> Lipid X. UDP-2,3-bis(3-hydroxytetradecanoyl)glucosamine + H2O <=> UMP + Lipid X (R04549, EC 3.6.1.54). Catalysed by UDP-2,3-diacylglucosamine hydrolase: BPSL2247.
5) UDP-2,3-bis(3-hydroxytetradecanoyl)glucosamine + Lipid X <=> Lipid A disaccharide. UDP-2,3-bis(3-hydroxytetradecanoyl)glucosamine + Lipid X <=> UDP + Lipid A disaccharide (R04606, EC 2.4.1.182). Catalysed by lipid-A-disaccharide synthase: BPSL2146.
6) Lipid A disaccharide <=> 2,3,2'3'-Tetrakis(3-hydroxytetradecanoyl)-D-glucosaminyl-1,6-beta-D-glucosamine 1,4'-bisphosphate. ATP + Lipid A disaccharide <=> ADP + 2,3,2'3'-Tetrakis(3-hydroxytetradecanoyl)-D-glucosaminyl-1,6-beta-D-glucosamine 1,4'-bisphosphate (R04657, EC 2.7.1.130). Catalysed by tetraacyldisaccharide 4'-kinase: BPSL0878.
7) 2,3,2'3'-Tetrakis(3-hydroxytetradecanoyl)-D-glucosaminyl-1,6-beta-D-glucosamine 1,4'-bisphosphate <=> 3-Deoxy-D-manno-octulosonyl-lipid IV(A). 2,3,2'3'-Tetrakis(3-hydroxytetradecanoyl)-D-glucosaminyl-1,6-beta-D-glucosamine 1,4'-bisphosphate + CMP-3-deoxy-D-manno-octulosonate <=> 3-Deoxy-D-manno-octulosonyl-lipid IV(A) + CMP (R04658, EC 2.4.99.12). Catalysed by 3-deoxy-D-manno-octulosonic-acid transferase: waaA (BPSL2663).
8) 3-Deoxy-D-manno-octulosonyl-lipid IV(A) <=> KDO2-lipid IVA. 3-Deoxy-D-manno-octulosonyl-lipid IV(A) + CMP-3-deoxy-D-manno-octulosonate <=> KDO2-lipid IVA + CMP (R05074, EC 2.4.99.13). Catalysed by 3-deoxy-D-manno-octulosonic-acid transferase: waaA.
9) KDO2-lipid IVA <=> Lauroyl-KDO2-lipid IV(A). Dodecanoyl-[acyl-carrier protein] + KDO2-lipid IVA <=> Lauroyl-KDO2-lipid IV(A) + Acyl-carrier protein (R05146, EC 2.3.1.241). Catalysed by Kdo2-lipid IVA lauroyltransferase/acyltransferase: BPSL0211.
10) Lauroyl-KDO2-lipid IV(A) <=> KDO2-lipid A. Reaction R05075. No gene is listed for this step.

[Methionine biosynthesis, aspartate => homoserine => methionine (module M00017, partly present)]
1) L-Aspartate <=> 4-Phospho-L-aspartate. Reaction R00480 (ask), as in step 1 of module M00016.
2) 4-Phospho-L-aspartate <=> L-Aspartate 4-semialdehyde. Reaction R02291 (asd), as in step 2 of module M00016.
3) L-Aspartate 4-semialdehyde <=> L-Homoserine. Reaction R01773 (hom), as in step 3 of module M00018. Alternatively: Reaction R01775 (hom), as in step 3 of module M00018.
4) L-Homoserine <=> O-Succinyl-L-homoserine. Succinyl-CoA + L-Homoserine <=> CoA + O-Succinyl-L-homoserine (R01777, EC 2.3.1.46). Catalysed by homoserine O-acetyltransferase/O-succinyltransferase: BPSL0197.
5) O-Succinyl-L-homoserine <=> L-Cystathionine. Reaction R03260. No gene is listed for this step.
6) From the product of step 3: L-Homoserine <=> O-Phospho-L-homoserine. Reaction R01771 (thrB), as in step 4 of module M00018.
7) O-Phospho-L-homoserine <=> L-Cystathionine. Reaction R13363. No gene is listed for this step.
8) L-Cystathionine <=> L-Homocysteine. L-Cystathionine + H2O <=> L-Homocysteine + Ammonia + Pyruvate (R01286, EC 4.4.1.13). Catalysed by cysteine-S-conjugate beta-lyase: BPSL1542.
9) L-Homocysteine <=> L-Methionine. 5-Methyltetrahydrofolate + L-Homocysteine <=> Tetrahydrofolate + L-Methionine (R00946, EC 2.1.1.13). Catalysed by 5-methyltetrahydrofolate--homocysteine methyltransferase: metH1 (BPSL0385), metH2 (BPSL0386). Alternatively: 5-Methyltetrahydropteroyltri-L-glutamate + L-Homocysteine <=> Tetrahydropteroyltri-L-glutamate + L-Methionine (R04405, EC 2.1.1.14). Catalysed by 5-methyltetrahydropteroyltriglutamate--homocysteine methyltransferase: metE (BPSL2545).

[Reductive citrate cycle (Arnon-Buchanan cycle) (module M00173, partly present)]
1) Acetyl-CoA <=> Pyruvate. Reaction R01196 or R10866. No gene is listed for this step.
2) Pyruvate <=> Phosphoenolpyruvate. ATP + Pyruvate + H2O <=> AMP + Phosphoenolpyruvate + Orthophosphate (R00199, EC 2.7.9.2). Catalysed by pyruvate, water dikinase: ppsA (BPSL2140).
3) Phosphoenolpyruvate <=> Oxaloacetate. Orthophosphate + Oxaloacetate <=> H2O + Phosphoenolpyruvate + CO2 (R00345, EC 4.1.1.31). Catalysed by phosphoenolpyruvate carboxylase: BPSL1013.
4) Oxaloacetate <=> (S)-Malate. Reaction R00342 (mdh), as in step 10 of module M00009.
5) (S)-Malate <=> Fumarate. Reaction R01082 (BPSS0372, fumC), as in step 9 of module M00009.
6) Fumarate <=> Succinate. Reaction R02164 (sdhA, sdhB, BPSS1720, BPSS1719), as in step 8 of module M00009.
7) Succinate <=> Succinyl-CoA. Reaction R00405 (sucD, sucC), as in step 7 of module M00009.
8) Succinyl-CoA <=> 2-Oxoglutarate. Reaction R01197. No gene is listed for this step.
9) 2-Oxoglutarate <=> Isocitrate. Reaction R00267 (icd), as in step 3 of module M00009.
10) Isocitrate <=> cis-Aconitate. Reaction R01900 (citB), as in step 2 of module M00009.
11) cis-Aconitate <=> Citrate. Reaction R01325 (citB), as in step 2 of module M00009.
12) Citrate <=> (3S)-Citryl-CoA. Reaction R01322. No gene is listed for this step.
13) (3S)-Citryl-CoA <=> Oxaloacetate + Acetyl-CoA. Reaction R00354. No gene is listed for this step.

[Pimeloyl-ACP biosynthesis, BioC-BioH pathway, malonyl-ACP => pimeloyl-ACP (module M00572, partly present)]
1) Malonyl-[acyl-carrier protein] <=> Malonyl-[acp] methyl ester. S-Adenosyl-L-methionine + Malonyl-[acyl-carrier protein] <=> S-Adenosyl-L-homocysteine + Malonyl-[acp] methyl ester (R09543, EC 2.1.1.197). Catalysed by malonyl-CoA O-methyltransferase: BPSL0451.
2) Malonyl-[acp] methyl ester <=> 3-Ketoglutaryl-[acp] methyl ester. Malonyl-[acp] methyl ester + Malonyl-[acyl-carrier protein] <=> 3-Ketoglutaryl-[acp] methyl ester + CO2 + Acyl-carrier protein (R10115, EC 2.3.1.179). Catalysed by 3-oxoacyl-[acyl-carrier-protein] synthase II: fabF.
3) 3-Ketoglutaryl-[acp] methyl ester <=> 3-Hydroxyglutaryl-[acp] methyl ester. 3-Ketoglutaryl-[acp] methyl ester + NADPH + H+ <=> 3-Hydroxyglutaryl-[acp] methyl ester + NADP+ (R10116, EC 1.1.1.100). Catalysed by 3-oxoacyl-[acyl-carrier protein] reductase: BPSL1019, BPSL1167, fabG, BPSS0866, BPSS1256.
4) 3-Hydroxyglutaryl-[acp] methyl ester <=> Enoylglutaryl-[acp] methyl ester. 3-Hydroxyglutaryl-[acp] methyl ester <=> Enoylglutaryl-[acp] methyl ester + H2O (R10117, EC 4.2.1.59). Catalysed by 3-hydroxyacyl-[acyl-carrier-protein] dehydratase: fabZ.
5) Enoylglutaryl-[acp] methyl ester <=> Glutaryl-[acp] methyl ester. Enoylglutaryl-[acp] methyl ester + NADPH + H+ <=> Glutaryl-[acp] methyl ester + NADP+ (R10118, EC 1.3.1.10). Catalysed by enoyl-[acyl-carrier protein] reductase I: fabI, BPSS0721.
6) Glutaryl-[acp] methyl ester <=> 3-Ketopimeloyl-[acp] methyl ester. Glutaryl-[acp] methyl ester + Malonyl-[acyl-carrier protein] <=> 3-Ketopimeloyl-[acp] methyl ester + CO2 + Acyl-carrier protein (R10119, EC 2.3.1.179). Catalysed by 3-oxoacyl-[acyl-carrier-protein] synthase II: fabF.
7) 3-Ketopimeloyl-[acp] methyl ester <=> 3-Hydroxypimeloyl-[acp] methyl ester. 3-Ketopimeloyl-[acp] methyl ester + NADPH + H+ <=> 3-Hydroxypimeloyl-[acp] methyl ester + NADP+ (R10120, EC 1.1.1.100). Catalysed by 3-oxoacyl-[acyl-carrier protein] reductase: BPSL1019, BPSL1167, fabG, BPSS0866, BPSS1256.
8) 3-Hydroxypimeloyl-[acp] methyl ester <=> Enoylpimeloyl-[acp] methyl ester. 3-Hydroxypimeloyl-[acp] methyl ester <=> Enoylpimeloyl-[acp] methyl ester + H2O (R10121, EC 4.2.1.59). Catalysed by 3-hydroxyacyl-[acyl-carrier-protein] dehydratase: fabZ.
9) Enoylpimeloyl-[acp] methyl ester <=> Pimeloyl-[acyl-carrier protein] methyl ester. Enoylpimeloyl-[acp] methyl ester + NADPH + H+ <=> Pimeloyl-[acyl-carrier protein] methyl ester + NADP+ (R10122, EC 1.3.1.10). Catalysed by enoyl-[acyl-carrier protein] reductase I: fabI, BPSS0721.
10) Pimeloyl-[acyl-carrier protein] methyl ester <=> Pimeloyl-[acyl-carrier protein]. Reaction R09725. No gene is listed for this step.

[Riboflavin biosynthesis, plants and bacteria, GTP => riboflavin/FMN/FAD (module M00125, partly present)]
1) GTP <=> 2,5-Diamino-6-(5-phospho-D-ribosylamino)pyrimidin-4(3H)-one. GTP + 4 H2O <=> Formate + 2,5-Diamino-6-(5-phospho-D-ribosylamino)pyrimidin-4(3H)-one + 2 Orthophosphate (R00425, EC 3.5.4.25). Catalysed by GTP cyclohydrolase II: ribA (BPSS0883), BPSS1121; 3,4-dihydroxy 2-butanone 4-phosphate synthase / GTP cyclohydrolase II: ribB (BPSL2626).
2) 2,5-Diamino-6-(5-phospho-D-ribosylamino)pyrimidin-4(3H)-one <=> 5-Amino-6-(5'-phosphoribosylamino)uracil. 2,5-Diamino-6-(5-phospho-D-ribosylamino)pyrimidin-4(3H)-one + H2O <=> 5-Amino-6-(5'-phosphoribosylamino)uracil + Ammonia (R03459, EC 3.5.4.26). Catalysed by diaminohydroxyphosphoribosylaminopyrimidine deaminase / 5-amino-6-(5-phosphoribosylamino)uracil reductase: ribD (BPSL2624), BPSS1125.
3) 5-Amino-6-(5'-phosphoribosylamino)uracil <=> 5-Amino-6-(5'-phospho-D-ribitylamino)uracil. 5-Amino-6-(5'-phospho-D-ribitylamino)uracil + NADP+ <=> 5-Amino-6-(5'-phosphoribosylamino)uracil + NADPH + H+ (R03458, EC 1.1.1.193). Catalysed by diaminohydroxyphosphoribosylaminopyrimidine deaminase / 5-amino-6-(5-phosphoribosylamino)uracil reductase: ribD, BPSS1125.
4) 5-Amino-6-(5'-phospho-D-ribitylamino)uracil <=> 5-Amino-6-(1-D-ribitylamino)uracil. Reaction R07280. No gene is listed for this step.
5) New starting compound: D-Ribulose 5-phosphate <=> L-3,4-Dihydroxybutan-2-one 4-phosphate. D-Ribulose 5-phosphate <=> L-3,4-Dihydroxybutan-2-one 4-phosphate + Formate (R07281, EC 4.1.99.12). Catalysed by 3,4-dihydroxy 2-butanone 4-phosphate synthase: ribB (BPSL0678); 3,4-dihydroxy 2-butanone 4-phosphate synthase / GTP cyclohydrolase II: ribB.
6) 5-Amino-6-(1-D-ribitylamino)uracil + L-3,4-Dihydroxybutan-2-one 4-phosphate <=> 6,7-Dimethyl-8-(D-ribityl)lumazine. 5-Amino-6-(1-D-ribitylamino)uracil + L-3,4-Dihydroxybutan-2-one 4-phosphate <=> 6,7-Dimethyl-8-(D-ribityl)lumazine + 2 H2O + Orthophosphate (R04457, EC 2.5.1.78). Catalysed by 6,7-dimethyl-8-ribityllumazine synthase: ribH (BPSL2627).
7) 6,7-Dimethyl-8-(D-ribityl)lumazine <=> Riboflavin. 2 6,7-Dimethyl-8-(D-ribityl)lumazine <=> Riboflavin + 5-Amino-6-(1-D-ribitylamino)uracil (R00066, EC 2.5.1.9). Catalysed by riboflavin synthase: ribE (BPSL2625).
8) Riboflavin <=> FMN. ATP + Riboflavin <=> ADP + FMN (R00549, EC 2.7.1.26). Catalysed by riboflavin kinase / FMN adenylyltransferase: BPSL0907.
9) FMN <=> FAD. ATP + FMN <=> Diphosphate + FAD (R00161, EC 2.7.7.2). Catalysed by riboflavin kinase / FMN adenylyltransferase: BPSL0907.

[C5 isoprenoid biosynthesis, non-mevalonate pathway (module M00096, partly present)]
1) D-Glyceraldehyde 3-phosphate + Pyruvate <=> 1-Deoxy-D-xylulose 5-phosphate. Pyruvate + D-Glyceraldehyde 3-phosphate <=> 1-Deoxy-D-xylulose 5-phosphate + CO2 (R05636, EC 2.2.1.7). Catalysed by 1-deoxy-D-xylulose-5-phosphate synthase: dxs (BPSS1762).
2) 1-Deoxy-D-xylulose 5-phosphate <=> 2-C-Methyl-D-erythritol 4-phosphate. 2-C-Methyl-D-erythritol 4-phosphate + NADP+ <=> 1-Deoxy-D-xylulose 5-phosphate + NADPH + H+ (R05688, EC 1.1.1.267). Catalysed by 1-deoxy-D-xylulose-5-phosphate reductoisomerase: dxr (BPSL2153).
3) 2-C-Methyl-D-erythritol 4-phosphate <=> 4-(Cytidine 5'-diphospho)-2-C-methyl-D-erythritol. 2-C-Methyl-D-erythritol 4-phosphate + CTP <=> 4-(Cytidine 5'-diphospho)-2-C-methyl-D-erythritol + Diphosphate (R05633, EC 2.7.7.60). Catalysed by 2-C-methyl-D-erythritol 4-phosphate cytidylyltransferase: ispD (BPSL2099).
4) 4-(Cytidine 5'-diphospho)-2-C-methyl-D-erythritol <=> 2-Phospho-4-(cytidine 5'-diphospho)-2-C-methyl-D-erythritol. 4-(Cytidine 5'-diphospho)-2-C-methyl-D-erythritol + ATP <=> 2-Phospho-4-(cytidine 5'-diphospho)-2-C-methyl-D-erythritol + ADP (R05634, EC 2.7.1.148). Catalysed by 4-diphosphocytidyl-2-C-methyl-D-erythritol kinase: BPSL0523.
5) 2-Phospho-4-(cytidine 5'-diphospho)-2-C-methyl-D-erythritol <=> 2-C-Methyl-D-erythritol 2,4-cyclodiphosphate. 2-Phospho-4-(cytidine 5'-diphospho)-2-C-methyl-D-erythritol <=> 2-C-Methyl-D-erythritol 2,4-cyclodiphosphate + CMP (R05637, EC 4.6.1.12). Catalysed by 2-C-methyl-D-erythritol 2,4-cyclodiphosphate synthase: ispF (BPSL2098).
6) 2-C-Methyl-D-erythritol 2,4-cyclodiphosphate <=> 1-Hydroxy-2-methyl-2-butenyl 4-diphosphate. 2-C-Methyl-D-erythritol 2,4-cyclodiphosphate + 2 Reduced ferredoxin <=> 1-Hydroxy-2-methyl-2-butenyl 4-diphosphate + H2O + 2 Oxidized ferredoxin (R08689, EC 1.17.7.1). Catalysed by (E)-4-hydroxy-3-methylbut-2-enyl-diphosphate synthase: BPSL1513. Alternatively: 1-Hydroxy-2-methyl-2-butenyl 4-diphosphate + H2O + Oxidized flavodoxin <=> 2-C-Methyl-D-erythritol 2,4-cyclodiphosphate + Reduced flavodoxin (R10859, EC 1.17.7.3). Catalysed by (E)-4-hydroxy-3-methylbut-2-enyl-diphosphate synthase: BPSL1513.
7) 1-Hydroxy-2-methyl-2-butenyl 4-diphosphate <=> Isopentenyl diphosphate. 1-Hydroxy-2-methyl-2-butenyl 4-diphosphate + 2 Reduced ferredoxin + 2 H+ <=> Isopentenyl diphosphate + 2 Oxidized ferredoxin + H2O (R05884, EC 1.17.7.4). Catalysed by 4-hydroxy-3-methylbut-2-en-1-yl diphosphate reductase: lytB (BPSL0919), ispH (BPSS2168).
8) Isopentenyl diphosphate <=> Dimethylallyl diphosphate. Reaction R01123. No gene is listed for this step.

[Heme biosynthesis, bacteria, glutamyl-tRNA => coproporphyrin III => heme (module M00926, partly present)]
1) L-Glutamyl-tRNA(Glu) <=> (S)-4-Amino-5-oxopentanoate. Reaction R04109 (hemA), as in step 2 of module M00121.
2) (S)-4-Amino-5-oxopentanoate <=> 5-Aminolevulinate. Reaction R02272 (hemL, BPSS2171), as in step 3 of module M00121.
3) 5-Aminolevulinate <=> Porphobilinogen. Reaction R00036 (hemB), as in step 4 of module M00121.
4) Porphobilinogen <=> Hydroxymethylbilane. Reaction R00084 (hemC), as in step 5 of module M00121.
5) Hydroxymethylbilane <=> Uroporphyrinogen III. Reaction R03165 (BPSL1016), as in step 6 of module M00121.
6) Uroporphyrinogen III <=> Coproporphyrinogen III. Reaction R03197 (hemE), as in step 7 of module M00121.
7) Coproporphyrinogen III <=> Coproporphyrin III. Coproporphyrinogen III + 3 Oxygen <=> Coproporphyrin III + 3 Hydrogen peroxide (R04178, EC 1.3.3.15). Catalysed by protoporphyrinogen/coproporphyrinogen III oxidase: BPSS1278.
8) Coproporphyrin III <=> Fe-coproporphyrin III. Fe-coproporphyrin III + 2 H+ <=> Coproporphyrin III + Fe2+ (R11329, EC 4.99.1.9). Catalysed by protoporphyrin/coproporphyrin ferrochelatase: BPSL2831.
9) Fe-coproporphyrin III <=> Heme. Reaction R11522. No gene is listed for this step.

[Phenylacetate degradation, phenylaxetate => acetyl-CoA/succinyl-CoA (module M00878, partly present)]
1) Phenylacetic acid <=> Phenylacetyl-CoA. ATP + Phenylacetic acid + CoA <=> AMP + Diphosphate + Phenylacetyl-CoA (R02539, EC 6.2.1.30). Catalysed by phenylacetate-CoA ligase: paaA (BPSL3045).
2) Phenylacetyl-CoA <=> 2-(1,2-Epoxy-1,2-dihydrophenyl)acetyl-CoA. Phenylacetyl-CoA + Oxygen + NADPH + H+ <=> 2-(1,2-Epoxy-1,2-dihydrophenyl)acetyl-CoA + H2O + NADP+ (R09838, EC 1.14.13.149). Catalysed by ring-1,2-phenylacetyl-CoA epoxidase subunit PaaA: paaA (BPSL3230); ring-1,2-phenylacetyl-CoA epoxidase subunit PaaB: paaB (BPSL3231); ring-1,2-phenylacetyl-CoA epoxidase subunit PaaC: paaC (BPSL3232); ring-1,2-phenylacetyl-CoA epoxidase subunit PaaD: paaD (BPSL3233); ring-1,2-phenylacetyl-CoA epoxidase subunit PaaE: paaE (BPSL3234).
3) 2-(1,2-Epoxy-1,2-dihydrophenyl)acetyl-CoA <=> 2-Oxepin-2(3H)-ylideneacetyl-CoA (R09837, EC 5.3.3.18). Catalysed by 2-(1,2-epoxy-1,2-dihydrophenyl)acetyl-CoA isomerase: paaG (BPSL3043).
4) 2-Oxepin-2(3H)-ylideneacetyl-CoA <=> 3-Oxo-5,6-dehydrosuberyl-CoA semialdehyde. Reaction R09836. No gene is listed for this step.
5) 3-Oxo-5,6-dehydrosuberyl-CoA semialdehyde <=> 3-Oxo-5,6-dehydrosuberyl-CoA. Reaction R09820. No gene is listed for this step.
6) 3-Oxo-5,6-dehydrosuberyl-CoA <=> 5-Carboxy-2-pentenoyl-CoA. 3-Oxo-5,6-dehydrosuberyl-CoA + CoA <=> 5-Carboxy-2-pentenoyl-CoA + Acetyl-CoA (R09839, EC 2.3.1.223). Catalysed by 2-(1,2-epoxy-1,2-dihydrophenyl)acetyl-CoA isomerase: paaG.
7) 5-Carboxy-2-pentenoyl-CoA <=> (3S)-3-Hydroxyadipyl-CoA. 5-Carboxy-2-pentenoyl-CoA + H2O <=> (3S)-3-Hydroxyadipyl-CoA (R06942, EC 4.2.1.17). Catalysed by enoyl-CoA hydratase: paaF; 3-hydroxyacyl-CoA dehydrogenase / enoyl-CoA hydratase / 3-hydroxybutyryl-CoA epimerase: BPSL0063.
8) (3S)-3-Hydroxyadipyl-CoA <=> 3-Oxoadipyl-CoA. (3S)-3-Hydroxyadipyl-CoA + NAD+ <=> 3-Oxoadipyl-CoA + NADH + H+ (R06941, EC 1.1.1.35). Catalysed by 3-hydroxyacyl-CoA dehydrogenase / enoyl-CoA hydratase / 3-hydroxybutyryl-CoA epimerase: BPSL0063.
9) 3-Oxoadipyl-CoA <=> Succinyl-CoA. Succinyl-CoA + Acetyl-CoA <=> CoA + 3-Oxoadipyl-CoA (R00829, EC 2.3.1.16). Catalysed by acetyl-CoA acyltransferase: BPSL1426, BPSL0650.

[NAD biosynthesis, tryptophan => quinolinate => NAD (module M00912, partly present)]
1) L-Tryptophan <=> L-Formylkynurenine. L-Tryptophan + Oxygen <=> L-Formylkynurenine (R00678, EC 1.13.11.11). Catalysed by tryptophan 2,3-dioxygenase: BPSL0846.
2) L-Formylkynurenine <=> L-Kynurenine. L-Formylkynurenine + H2O <=> Formate + L-Kynurenine (R01959, EC 3.5.1.9). Catalysed by arylformamidase: BPSL0848.
3) L-Kynurenine <=> 3-Hydroxy-L-kynurenine. Reaction R01960. No gene is listed for this step.
4) 3-Hydroxy-L-kynurenine <=> 3-Hydroxyanthranilate. 3-Hydroxy-L-kynurenine + H2O <=> 3-Hydroxyanthranilate + L-Alanine (R02668, EC 3.7.1.3). Catalysed by kynureninase: BPSL0847.
5) 3-Hydroxyanthranilate <=> 2-Amino-3-carboxymuconate semialdehyde. Reaction R02665. No gene is listed for this step.
6) 2-Amino-3-carboxymuconate semialdehyde <=> Quinolinate. Quinolinate + H2O <=> 2-Amino-3-carboxymuconate semialdehyde (R04293). Non-enzymatic.
7) Quinolinate <=> Nicotinate D-ribonucleotide. Reaction R03348 (nadC), as in step 3 of module M00115.
8) Nicotinate D-ribonucleotide <=> Deamino-NAD+. Reaction R03005 (BPSL1162), as in step 4 of module M00115.
9) Deamino-NAD+ <=> NAD+. Reaction R00189 (nadE), as in step 5 of module M00115. Alternatively: Reaction R00257 (BPSL1026), as in step 5 of module M00115.

[De novo pyrimidine biosynthesis, glutamine (+ PRPP) => UMP (module M00051, partly present)]
1) L-Glutamine <=> Carbamoyl phosphate. 2 ATP + L-Glutamine + HCO3- + H2O <=> 2 ADP + Orthophosphate + L-Glutamate + Carbamoyl phosphate (R00575, EC 6.3.5.5). Catalysed by carbamoyl-phosphate synthase large subunit: carB (BPSL1351); carbamoyl-phosphate synthase small subunit: carA (BPSL1349).
2) Carbamoyl phosphate <=> N-Carbamoyl-L-aspartate. Carbamoyl phosphate + L-Aspartate <=> Orthophosphate + N-Carbamoyl-L-aspartate (R01397, EC 2.1.3.2). Catalysed by aspartate carbamoyltransferase catalytic subunit: pyrB (BPSL2690), pyrB (BPSS1203).
3) N-Carbamoyl-L-aspartate <=> (S)-Dihydroorotate. (S)-Dihydroorotate + H2O <=> N-Carbamoyl-L-aspartate (R01993, EC 3.5.2.3). Catalysed by dihydroorotase: pyrX (BPSL2689), pyrC (BPSL2914).
4) (S)-Dihydroorotate <=> Orotate. (S)-Dihydroorotate + Quinone <=> Orotate + Hydroquinone (R01868, EC 1.3.5.2). Catalysed by dihydroorotate dehydrogenase: pyrD (BPSL1866).
5) Orotate + 5-Phospho-alpha-D-ribose 1-diphosphate <=> Orotidine 5'-phosphate. Orotidine 5'-phosphate + Diphosphate <=> Orotate + 5-Phospho-alpha-D-ribose 1-diphosphate (R01870, EC 2.4.2.10). Catalysed by orotate phosphoribosyltransferase: pyrE (BPSL3243).
6) Orotidine 5'-phosphate <=> UMP. Orotidine 5'-phosphate <=> UMP + CO2 (R00965, EC 4.1.1.23). Catalysed by orotidine-5'-phosphate decarboxylase: BPSL2963.

[Thiamine biosynthesis, prokaryotes, AIR (+ DXP/glycine) => TMP/TPP (module M00895, partly present)]
1) Sulfur-carrier protein <=> Adenylyl-[sulfur-carrier protein]. Reaction R07459. No gene is listed for this step.
2) Adenylyl-[sulfur-carrier protein] <=> Thiocarboxy-[sulfur-carrier protein]. Reaction R07461. No gene is listed for this step.
3) New starting compound: Glycine <=> Iminoglycine. Glycine + Oxygen <=> Iminoglycine + Hydrogen peroxide (R07463, EC 1.4.3.19). Catalysed by glycine oxidase: thiO (BPSL3154).
4) 1-Deoxy-D-xylulose 5-phosphate + Iminoglycine + Thiocarboxy-[sulfur-carrier protein] <=> 2-[(2R,5Z)-2-Carboxy-4-methylthiazol-5(2H)-ylidene]ethyl phosphate. 1-Deoxy-D-xylulose 5-phosphate + Iminoglycine + Thiocarboxy-[sulfur-carrier protein] <=> 2-[(2R,5Z)-2-Carboxy-4-methylthiazol-5(2H)-ylidene]ethyl phosphate + Sulfur-carrier protein + 2 H2O (R10247, EC 2.8.1.10). Catalysed by thiazole synthase: thiG (BPSL3152).
5) 2-[(2R,5Z)-2-Carboxy-4-methylthiazol-5(2H)-ylidene]ethyl phosphate <=> 2-(2-Carboxy-4-methylthiazol-5-yl)ethyl phosphate. Reaction R09977. No gene is listed for this step.
6) New starting compound: Aminoimidazole ribotide <=> 4-Amino-2-methyl-5-(phosphooxymethyl)pyrimidine. Aminoimidazole ribotide + S-Adenosyl-L-methionine <=> 4-Amino-2-methyl-5-(phosphooxymethyl)pyrimidine + 5'-Deoxyadenosine + L-Methionine + Formate + CO (R03472, EC 4.1.99.17). Catalysed by phosphomethylpyrimidine synthase: thiC (BPSL1290).
7) 4-Amino-2-methyl-5-(phosphooxymethyl)pyrimidine <=> 4-Amino-5-hydroxymethyl-2-methylpyrimidine diphosphate. Reaction R04509 (thiD, BPSL2696, BPSS1104), as in step 3 of module M00899.
8) 4-Amino-5-hydroxymethyl-2-methylpyrimidine diphosphate + 2-(2-Carboxy-4-methylthiazol-5-yl)ethyl phosphate <=> Thiamin monophosphate. 4-Amino-5-hydroxymethyl-2-methylpyrimidine diphosphate + 2-(2-Carboxy-4-methylthiazol-5-yl)ethyl phosphate <=> Thiamin monophosphate + Diphosphate + CO2 (R10712, EC 2.5.1.3). Catalysed by thiamine-phosphate pyrophosphorylase: thiE, BPSS1216, BPSS1796.
9) Thiamin monophosphate <=> Thiamin diphosphate. ATP + Thiamin monophosphate <=> ADP + Thiamin diphosphate (R00617, EC 2.7.4.16). Catalysed by thiamine-monophosphate kinase: BPSL2960.

[Pyridoxal phosphate biosynthesis, erythrose-4P => pyridoxal-P (module M00124, partly present)]
1) D-Erythrose 4-phosphate <=> 4-Phospho-D-erythronate. Reaction R01825. No gene is listed for this step.
2) 4-Phospho-D-erythronate <=> 2-Oxo-3-hydroxy-4-phosphobutanoate. Reaction R04210. No gene is listed for this step.
3) 2-Oxo-3-hydroxy-4-phosphobutanoate <=> O-Phospho-4-hydroxy-L-threonine. O-Phospho-4-hydroxy-L-threonine + 2-Oxoglutarate <=> 2-Oxo-3-hydroxy-4-phosphobutanoate + L-Glutamate (R05085, EC 2.6.1.52). Catalysed by phosphoserine aminotransferase: BPSL2219, serC.
4) O-Phospho-4-hydroxy-L-threonine <=> 2-Amino-3-oxo-4-phosphonooxybutyrate. O-Phospho-4-hydroxy-L-threonine + NAD+ <=> 2-Amino-3-oxo-4-phosphonooxybutyrate + NADH + H+ (R05681, EC 1.1.1.262). Catalysed by 4-hydroxythreonine-4-phosphate dehydrogenase: pdxA (BPSL0660).
5) 2-Amino-3-oxo-4-phosphonooxybutyrate <=> 3-Amino-2-oxopropyl phosphate. 2-Amino-3-oxo-4-phosphonooxybutyrate <=> 3-Amino-2-oxopropyl phosphate + CO2 (R07406, EC 1.1.1.262). Catalysed by 4-hydroxythreonine-4-phosphate dehydrogenase: pdxA.
6) 3-Amino-2-oxopropyl phosphate <=> Pyridoxine phosphate. 3-Amino-2-oxopropyl phosphate + 1-Deoxy-D-xylulose 5-phosphate <=> Pyridoxine phosphate + Orthophosphate + 2 H2O (R05838, EC 2.6.99.2). Catalysed by pyridoxine 5-phosphate synthase: pdxJ (BPSL2426).
7) Pyridoxine phosphate <=> Pyridoxal phosphate. Pyridoxine phosphate + Oxygen <=> Hydrogen peroxide + Pyridoxal phosphate (R00278, EC 1.4.3.5). Catalysed by pyridoxamine 5'-phosphate oxidase: pdxH (BPSL0854).

[Denitrification, nitrate => nitrogen (module M00529, partly present)]
1) Nitrate <=> Nitrite. Reaction R00798 (narG, narH, BPSL0510, BPSL2312, narI), as in step 1 of module M00531.
2) Nitrite <=> Nitric oxide. Nitric oxide + H2O + Ferricytochrome c <=> Nitrite + Ferrocytochrome c + H+ (R00783, EC 1.7.2.1). Catalysed by nitrite reductase (NO-forming): BPSS1452, BPSS1487. Alternatively: Nitric oxide + H2O + Oxidized azurin <=> Nitrite + Reduced azurin + H+ (R00785, EC 1.7.2.1). Catalysed by nitrite reductase (NO-forming): BPSS1452, BPSS1487.
3) Nitric oxide <=> Nitrous oxide. 2 Nitric oxide + 2 Ferrocytochrome c + 2 H+ <=> Nitrous oxide + 2 Ferricytochrome c + H2O (R00294, EC 1.7.2.5). Catalysed by nitric oxide reductase subunit B: BPSL2351.
4) Nitrous oxide <=> Nitrogen. Nitrogen + 2 Ferricytochrome c + H2O <=> Nitrous oxide + 2 Ferrocytochrome c + 2 H+ (R02804, EC 1.7.2.4). Catalysed by nitrous-oxide reductase: nosZ (BPSL1607).

[Purine degradation, xanthine => urea (module M00546, partly present)]
1) Xanthine <=> Urate. Reaction R02103 (xdhA, xdhB), as in step 7 of module M00958.
